Pathway: Other glycan degradation - Paenibacillus sp. FSL R7-0331
KEGG pathway paee00511
Organism: Paenibacillus sp. FSL R7-0331 (Prokaryotes > Bacteria > Bacilli > Paenibacillus)
Genes are placed on KEGG's reference pathway by orthology. The organism may not use every step.
Class: Metabolism > Glycan biosynthesis and metabolism

## Genes
- R70331_06885: hypothetical protein [K01190; EC 3.2.1.23]
- R70331_07830: glycosyl hydrolase family 2 [K01190; EC 3.2.1.23]
- R70331_08055: glycoside hydrolase family 2 [K01190; EC 3.2.1.23]
- R70331_08745: beta-galactosidase [K01190; EC 3.2.1.23]
- R70331_11725: glycoside hydrolase family 2 [K01190; EC 3.2.1.23]
- R70331_15120: beta-galactosidase [K01190; EC 3.2.1.23]
- R70331_22245: glycoside hydrolase [K01190; EC 3.2.1.23]
- R70331_24400: glycosyl transferase family 2 [K01190; EC 3.2.1.23]
- R70331_27980: beta-galactosidase [K01190; EC 3.2.1.23]
- R70331_01065: alpha-mannosidase [K01191; EC 3.2.1.24]
- R70331_03880: beta-galactosidase [K01192; EC 3.2.1.25]
- R70331_05350: alpha-L-fucosidase [K01206; EC 3.2.1.51]
- R70331_07435: hypothetical protein [K15923; EC 3.2.1.51]
- R70331_08100: alpha-L-fucosidase [K15923; EC 3.2.1.51]
- R70331_27660: alpha-amylase [K15923; EC 3.2.1.51]
- R70331_01965: glucosylceramidase [K01201; EC 3.2.1.45]
- R70331_22955: beta-1,6-glucanase [K01201; EC 3.2.1.45]
